Purine metabolism in Homo sapiens
Subsystem of blankName (QuantitativeBiology/ai-hackathon-humangem), a genome-scale metabolic model of Homo sapiens. It holds 109 reactions and 136 genes.

reaction | equation | compartment | EC | gene rule | PMID
ADP phosphohydrolase | ADP + H2O → AMP + H+ + Pi | cytosol | 3.6.1.5, 3.6.1.6 | ENTPD2 or ENTPD1 or ENTPD3 or CANT1 or ENTPD5 or ENTPD8 or ENTPD4 or ENTPD6 | 11278936
ATP diphosphate-lyase (cyclizing | ATP → cAMP + PPi | cytosol | 4.6.1.1, 4.6.1.2 | (GUCY1B1 and GUCY1A1) or GUCY2C or ADCY2 or GUCY2F or ADCY7 or ADCY4 or GUCY2D or ADCY3 or ADCY10 or GUCY1A2 or ADCY8 or NPR2 or ADCY9 or ADCY1 or NPR1 or ADCY5 or ADCY6 | 10966920, 15659711
adenosine 3',5'-phosphate 5'-nucleotidohydrolase | cAMP + H2O → AMP + H+ | cytosol | 3.1.4.17 | PDE4A or PDE8A or PDE6C or PDE4C or PDE10A or PDE8B or PDE4D or PDE1A or PDE1B or PDE11A or PDE6A or PDE6B or PDE5A or PDE6H or PDE3B or PDE1C or PDE9A or PDE7B or PDE3A or PDE4B or PDE6G or PDE2A or PDE7A | 10441464, 11368177, 14604994, 17324123, 3007144
ATP:AMP phosphotransferase | 2 ADP ⇌ AMP + ATP | cytosol | 2.7.4.3 | AK2 or AK6 or AK1 or AK7 or AK3 or AK5 or AK9 or AK4 or AK8 or TAF9 | 16798851, 1969292, 211388, 6182143, 6244157
ATP:AMP phosphotransferase | 2 ADP ⇌ AMP + ATP | mitochondria | 2.7.4.3 | AK2 or AK6 or AK1 or AK7 or AK3 or AK5 or AK9 or AK4 or AK8 or TAF9 | 16798851, 1969292, 211388, 6182143, 6244157
adenosine 5'-monophosphate phosphohydrolase | AMP + H2O → adenosine + Pi | cytosol | 3.1.3.5 | ACP3 or NT5C2 or NT5C1A or NT5C3A or NT5C or NT5E or NT5C3B or RBAK or NT5C1B or NT5M | 1550832
ATP:adenosine 5'-phosphotransferase | adenosine + ATP → ADP + AMP + H+ | cytosol | 2.7.1.20, 2.7.1.74 | ADK or DCK | 132087, 3030413, 6315069
Adenosine aminohydrolase | adenosine + H2O → inosine + NH3 | cytosol | 3.5.4.4 | ADA2 or ADA | 15016824
inosine:phosphate alpha-D-ribosyltransferase | inosine + Pi ⇌ hypoxanthine + ribose-1-phosphate | cytosol | 2.4.2.1 | PNP | 2301, 37803
IMP:diphosphate phospho-D-ribosyltransferase | hypoxanthine + PRPP → IMP + PPi | cytosol | 2.4.2.8 | HPRT1 | 16861950
IMP 1,2-hydrolase (decyclizing) | FAICAR ⇌ H2O + IMP | cytosol | 3.5.4.10 | ATIC | 8567683, 9332377
IMP:NAD+ oxidoreductase | H2O + IMP + NAD+ → H+ + NADH + xanthosine-5-phosphate | cytosol | 1.1.1.205 | IMPDH1 or IMPDH2 | 4371273
Xanthosine-5'-phosphate:L-glutamine amido-ligase (AMP-forming) | ATP + glutamine + H2O + xanthosine-5-phosphate → AMP + glutamate + GMP + 2 H+ + PPi | cytosol | 6.3.5.2 | GMPS | 3436958, 6260205, 8089153
ATP:GMP phosphotransferase | ADP + GDP ⇌ ATP + GMP | cytosol | 2.7.4.8 | GUK1 | 8663313
inosine-5'-phosphate:NADP+ oxidoreductase (aminating) | GMP + H+ + NADPH → IMP + NADP+ + NH3 | cytosol | 1.7.1.7 | GMPR2 or GMPR | 12009299, 12669231
IMP:L-aspartate ligase (GDP-forming) | aspartate + GTP + IMP → adenylosuccinate + GDP + 2 H+ + Pi | cytosol | 6.3.4.4 | ADSS2 or ADSS1 | 1592113
N6-(1,2-dicarboxyethyl)AMP AMP-lyase (fumarate-forming) | AMP + fumarate ⇌ adenylosuccinate | cytosol | 4.3.2.2 | TNRC6B or ADSL | 1872474
inosine 5'-monophosphate phosphohydrolase | H2O + IMP → inosine + Pi | cytosol | 3.1.3.5 | ACP3 or NT5C2 or NT5C1A or NT5C3A or NT5C or NT5E or NT5C3B or RBAK or NT5C1B or NT5M | 11690631, 7999131
Insosine Kinase | ATP + inosine → ADP + H+ + IMP | cytosol | - | - | -
guanosine 5'-monophosphate phosphohydrolase | GMP + H2O → guanosine + Pi | cytosol | 3.1.3.5 | ACP3 or NT5C2 or NT5C1A or NT5C3A or NT5C or NT5E or NT5C3B or RBAK or NT5C1B or NT5M | 10899995
guanosine:phosphate alpha-D-ribosyltransferase | guanosine + Pi ⇌ guanine + ribose-1-phosphate | cytosol | 2.4.2.15, 2.4.2.1 | PNP | 2301, 37803
GMP:diphosphate 5-phospho-alpha-D-ribosyltransferase | guanine + PRPP → GMP + PPi | cytosol | 2.4.2.8 | HPRT1 | 15178494, 17081813, 7402756
Guanine aminohydrolase | guanine + H2O → NH3 + xanthine | cytosol | 3.5.4.3 | GDA | 10348987, 14342518, 16742482, 4821397, 4822729, 950009
xanthine:NAD+ oxidoreductase | H2O + NAD+ + xanthine → H+ + NADH + urate | cytosol | 1.17.1.4 | XDH | 11246119, 12632927
MAR06602 | H2O2 + urate ⇌ alloxan + 2 H+ + urea | cytosol | 1.11.1.7 | PRDX6 or EPX or PXDN or LPO | 10600166
MAR06605 | H2O + urate radical ⇌ hydroxide + urate | cytosol | - | - | 8325534
MAR06606 | ascorbate + urate radical ⇌ monodehydroascorbate + urate | cytosol | - | - | 8325534
MAR06607 | H2O + urate radical ⇌ hydroxyl radical + urate | cytosol | - | - | -
urate:oxygen oxidoreductase | H2O + O2 + urate ⇌ 5-hydroxyisourate + H2O2 | cytosol | 1.7.3.3 | - | -
MAR06610 | 5-hydroxyisourate + H2O → allantoin + CO2 | cytosol | - | - | 8248161, 11342423
(S)-allantoin amidohydrolase | allantoin + H2O ⇌ allantoate + H+ | cytosol | 3.5.2.5 | - | 11342423, 8248161
Allantoate amidinohydrolase | allantoate + H2O → urea + ureidoglycolate | cytosol | 3.5.3.4 | ALLC | -
MAR03167 | urate → H+ + urate radical | cytosol | 2.5.1.18 | - | 8325534
Xanthine:oxygen oxidoreductase | H2O + O2 + xanthine → H2O2 + urate | cytosol | 1.17.3.2 | XDH | 16087479, 1643670, 16756494, 18600557, 8343533
xanthosine:orthophosphate ribosyltransferase | Pi + xanthosine ⇌ ribose-1-phosphate + xanthine | cytosol | 2.4.2.1 | PNP | 2301, 37803
XMP:pyrophosphate phosphoribosyltransferase | PRPP + xanthine → PPi + xanthosine-5-phosphate | cytosol | 2.4.2.22 | HPRT1 | -
Xanthosine-5'-phosphate:ammonia ligase (AMP-forming) | ATP + NH3 + xanthosine-5-phosphate → AMP + GMP + H+ + PPi | cytosol | 6.3.4.1 | GMPS | 6260205, 6698284, 7559506, 7706277, 8089153
xanthosine 5'-phosphate phosphohydrolase | H2O + xanthosine-5-phosphate → Pi + xanthosine | cytosol | 3.1.3.5 | ACP3 or NT5C2 or NT5C1A or NT5C3A or NT5C or NT5E or NT5C3B or RBAK or NT5C1B or NT5M | 11690631, 17405878, 6284244, 7999131
Deoxyguanosine:orthophosphate ribosyltransferase | 2-deoxy-D-ribose-1-phosphate + guanine ⇌ deoxyguanosine + Pi | cytosol | 2.4.2.1, 2.4.2.4 | PNP | 2301, 37803
ATP:deoxyguanosine 5'-phosphotransferase | ATP + deoxyguanosine → ADP + dGMP + H+ | cytosol | 2.7.1.113 | DGUOK | 15748706
2'-deoxyguanosine 5'-monophosphate phosphohydrolase | dGMP + H2O → deoxyguanosine + Pi | cytosol | 3.1.3.5 | ACP3 or NT5C2 or NT5C1A or NT5C3A or NT5C or NT5E or NT5C3B or RBAK or NT5C1B or NT5M | 11690631, 17405878, 6284244, 7999131
ATP:dGMP phosphotransferase | ADP + dGDP ⇌ ATP + dGMP | cytosol | 2.7.4.8 | GUK1 | 164875, 211390, 3024975, 4307347, 5552394
hypoxanthine:NAD+ oxidoreductase | H2O + hypoxanthine + NAD+ → H+ + NADH + xanthine | cytosol | 1.17.1.4 | XDH | 2713424, 8248161
Hypoxanthine:oxygen oxidoreductase | H2O + hypoxanthine + O2 → H2O2 + xanthine | cytosol | 1.17.3.2 | XDH | 11993848, 1643670, 3010873, 8343533
Deoxyinosine:orthophosphate ribosyltransferase | 2-deoxy-D-ribose-1-phosphate + hypoxanthine ⇌ deoxyinosine + Pi | cytosol | 2.4.2.1, 2.4.2.4 | PNP | 2301, 37803
Adenosine Kinase | adenosine + GTP → AMP + GDP + H+ | cytosol | - | - | 16816105, 17403938
Adenosine Kinase | adenosine + dGTP → AMP + dGDP + H+ | cytosol | - | - | 16816105, 17403938
dGTP:pyruvate 2-O-phosphotransferase | dGDP + H+ + PEP → dGTP + pyruvate | cytosol | 2.7.1.40 | PKM or PKLR | 1009117, 7154942
ATP:dGDP phosphotransferase | ADP + dGTP ⇌ ATP + dGDP | cytosol | 2.7.4.6 | NME3 or NME4 or NME7 or NME6 or NME1 or NME2 | 11768308, 2546816, 2832402
adenosine 5'-monophosphate phosphohydrolase | AMP + H2O → adenosine + Pi | extracellular | 3.1.3.5 | ACP3 or NT5C2 or NT5C1A or NT5C3A or NT5C or NT5E or NT5C3B or RBAK or NT5C1B or NT5M | 1550832
Adenosine aminohydrolase | adenosine + H2O → inosine + NH3 | extracellular | 3.5.4.4 | ADA2 or ADA | 15016824
adenosine 5'-monophosphate phosphohydrolase | AMP + H2O → adenosine + Pi | mitochondria | 3.1.3.5 | ACP3 or NT5C2 or NT5C1A or NT5C3A or NT5C or NT5E or NT5C3B or RBAK or NT5C1B or NT5M | 1550832
GTP diphosphate-lyase (cyclizing | GTP → cGMP + PPi | cytosol | 4.6.1.1, 4.6.1.2 | (GUCY1B1 and GUCY1A1) or GUCY2C or ADCY2 or GUCY2F or ADCY7 or ADCY4 or GUCY2D or ADCY3 or ADCY10 or GUCY1A2 or ADCY8 or NPR2 or ADCY9 or ADCY1 or NPR1 or ADCY5 or ADCY6 | 11952099
Guanosine 3',5'-cyclic phosphate 5'-nucleotidohydrolase | cGMP + H2O → GMP + H+ | cytosol | 3.1.4.17, 3.1.4.35 | PDE4A or PDE8A or PDE6C or PDE4C or PDE10A or PDE8B or PDE4D or PDE1A or PDE1B or PDE11A or PDE6A or PDE6B or PDE5A or PDE6H or PDE3B or PDE1C or PDE9A or PDE7B or PDE3A or PDE4B or PDE6G or PDE2A or PDE7A | 14604994
AMP aminohydrolase | AMP + H2O → IMP + NH3 | cytosol | 3.5.4.17, 3.5.4.6 | AMPD2 or AMPD1 or AMPD3 | 12482028, 7034783
AMP:diphosphate phospho-D-ribosyltransferase | adenine + PRPP → AMP + PPi | cytosol | 2.4.2.7 | APRT | 6778226, 692402
AMP:diphosphate phospho-D-ribosyltransferase | adenine + PRPP → AMP + PPi | extracellular | 2.4.2.7 | APRT | 6778226, 692402
GDP phosphohydrolase | GDP + H2O → GMP + H+ + Pi | extracellular | 3.6.1.5, 3.6.1.6, 3.6.1.42 | ENTPD2 or ENTPD1 or ENTPD3 or CANT1 or ENTPD5 or ENTPD8 or ENTPD4 or ENTPD6 | 8529670
guanosine 5'-monophosphate phosphohydrolase | GMP + H2O → guanosine + Pi | extracellular | 3.1.3.5 | ACP3 or NT5C2 or NT5C1A or NT5C3A or NT5C or NT5E or NT5C3B or RBAK or NT5C1B or NT5M | 10899995
ATP:GMP phosphotransferase | ADP + GDP ⇌ ATP + GMP | mitochondria | 2.7.4.8 | GUK1 | 8663313
ATP:guanosine 5'-phosphotransferase | ADP + GMP + H+ → ATP + guanosine | mitochondria | 2.7.1.73 | - | -
GTP diphosphohydrolase (diphosphate-forming) | GTP + H2O → GMP + H+ + PPi | cytosol | 3.6.1.19, 3.6.1.8 | ITPA | 11278832, 4310599
GTP:pyruvate 2-O-phosphotransferase | GDP + H+ + PEP → GTP + pyruvate | cytosol | 2.7.1.40 | PKM or PKLR | 1009117, 7154942
ITP phosphohydrolase | H2O + ITP → H+ + IDP + Pi | extracellular | 3.6.1.5 | ENTPD1 or ENTPD3 or ENTPD8 | 15652174, 16752921, 17095758
5-phosphoribosylamine:diphosphate phospho-alpha-D-ribosyltransferase (glutamate-amidating) | glutamine + H2O + PRPP → 5-phosphoribosylamine + glutamate + PPi | cytosol | 2.4.2.14 | PPAT | 447621, 8380692
5-Phospho-D-ribosylamine:glycine ligase (ADP-forming) | 5-phosphoribosylamine + ATP + glycine → ADP + GAR + H+ + Pi | cytosol | 6.3.4.13 | GART | 8299947
ITP:D-glucose 6-phosphotransferase | glucose + ITP → glucose-6-phosphate + H+ + IDP | cytosol | 2.7.1.1 | HKDC1 or HK1 or HK2 or HK3 | 16906315, 7061426, 7150652, 8717435
ATP:IDP phosphotransferase | ADP + ITP ⇌ ATP + IDP | cytosol | 2.7.4.6 | NME3 or NME4 or NME7 or NME6 or NME1 or NME2 | 11768308
ITP:D-fructose 6-phosphotransferase | fructose + ITP → fructose-6-phosphate + H+ + IDP | cytosol | 2.7.1.1 | HKDC1 or HK1 or HK2 or HK3 | 16906315, 7061426, 7150652, 8717435
ITP:D-mannose 6-phosphotransferase | ITP + mannose → H+ + IDP + mannose-6-phosphate | cytosol | 2.7.1.1 | HKDC1 or HK1 or HK2 or HK3 | 16906315, 7061426, 7150652, 8717435
ITP:D-glucosamine 6-phosphotransferase | glucosamine + ITP → glucosamine-6-phosphate + H+ + IDP | cytosol | 2.7.1.1 | HKDC1 or HK1 or HK2 or HK3 | 16906315, 7061426, 7150652, 8717435
2'-deoxyadenosine 5'-triphosphate:oxydized-thioredoxin 2'-oxidoreductase | ATP + thioredoxin → dATP + H2O + oxidized thioredoxin | cytosol | 1.17.4.1 | (RRM2B and TXN2 and RRM1 and RRM2) or (RRM2B and TXN and RRM1 and RRM2) | 6121703, 8074691
dATP:D-glucose 6-phosphotransferase | dATP + glucose → dADP + glucose-6-phosphate + H+ | cytosol | 2.7.1.1 | HKDC1 or HK1 or HK2 or HK3 | 16906315, 7061426, 7150652, 8717435
dATP:pyruvate 2-O-phosphotransferase | dADP + H+ + PEP → dATP + pyruvate | cytosol | 2.7.1.40 | PKM or PKLR | 1009117, 7154942
dATP:D-fructose 6-phosphotransferase | dATP + fructose → dADP + fructose-6-phosphate + H+ | cytosol | 2.7.1.1 | HKDC1 or HK1 or HK2 or HK3 | 16906315, 7061426, 7150652, 8717435
ATP:dAMP phosphotransferase | ADP + dADP ⇌ ATP + dAMP | cytosol | 2.7.4.11, 2.7.4.3 | AK2 or ACADVL or AK6 or ACOX3 or AK1 or ACADM or AK7 or AK3 or ACAD8 or AK5 or AK9 or AK4 or AK8 or ACAD9 | 11768308
2'-deoxyadenosine 5'-monophosphate phosphohydrolase | dAMP + H2O → deoxyadenosine + Pi | cytosol | 3.1.3.5 | ACP3 or NT5C2 or NT5C1A or NT5C3A or NT5C or NT5E or NT5C3B or RBAK or NT5C1B or NT5M | 11690631, 17405878, 6284244, 7999131
deoxyadenosine aminohydrolase | deoxyadenosine + H2O → deoxyinosine + NH3 | cytosol | 3.5.4.4 | ADA2 or ADA | 12381379, 4625871, 9388
Deoxyadenosine:orthophosphate ribosyltransferase | 2-deoxy-D-ribose-1-phosphate + adenine ⇌ deoxyadenosine + Pi | cytosol | 2.4.2.1, 2.4.2.4 | PNP | 2301, 37803
ATP:dADP phosphotransferase | ADP + dATP ⇌ ATP + dADP | cytosol | 2.7.4.6 | NME3 or NME4 or NME7 or NME6 or NME1 or NME2 | 11768308
dATP:D-mannose 6-phosphotransferase | dATP + mannose → dADP + H+ + mannose-6-phosphate | cytosol | 2.7.1.1 | HKDC1 or HK1 or HK2 or HK3 | 16906315, 7061426, 7150652, 8717435
dATP:D-glucosamine 6-phosphotransferase | dATP + glucosamine → dADP + glucosamine-6-phosphate + H+ | cytosol | 2.7.1.1 | HKDC1 or HK1 or HK2 or HK3 | 16906315, 7061426, 7150652, 8717435
2'-deoxyadenosine 5'-diphosphate:oxidized-thioredoxin 2'-oxidoreductase | ADP + thioredoxin → dADP + H2O + oxidized thioredoxin | cytosol | 1.17.4.1 | (RRM2B and TXN2 and RRM1 and RRM2) or (RRM2B and TXN and RRM1 and RRM2) | 6121703, 8074691
2'-deoxyguanosine 5'-triphosphate:oxydized-thioredoxin 2'-oxidoreductase | GTP + thioredoxin → dGTP + H2O + oxidized thioredoxin | cytosol | 1.17.4.1 | (RRM2B and TXN2 and RRM1 and RRM2) or (RRM2B and TXN and RRM1 and RRM2) | 6121703, 8074691
2'-deoxyguanosine 5'-diphosphate:oxidized-thioredoxin 2'-oxidoreductase | GDP + thioredoxin → dGDP + H2O + oxidized thioredoxin | cytosol | 1.17.4.1 | (RRM2B and TXN2 and RRM1 and RRM2) or (RRM2B and TXN and RRM1 and RRM2) | 6121703, 8074691
2'-deoxyuridine 5'-triphosphate:oxydized-thioredoxin 2'-oxidoreductase | CTP + thioredoxin → dCTP + H2O + oxidized thioredoxin | cytosol | 1.17.4.1 | (RRM2B and TXN2 and RRM1 and RRM2) or (RRM2B and TXN and RRM1 and RRM2) | 6121703, 8074691
2'-deoxyuridine 5'-triphosphate:oxydized-thioredoxin 2'-oxidoreductase | thioredoxin + UTP → dUTP + H2O + oxidized thioredoxin | cytosol | 1.17.4.1 | (RRM2B and TXN2 and RRM1 and RRM2) or (RRM2B and TXN and RRM1 and RRM2) | 6121703, 8074691
2'-deoxycytidine diphosphate:oxidized-thioredoxin 2'-oxidoreductase | CDP + thioredoxin → dCDP + H2O + oxidized thioredoxin | cytosol | 1.17.4.1 | (RRM2B and TXN2 and RRM1 and RRM2) or (RRM2B and TXN and RRM1 and RRM2) | 6121703, 8074691
2'-deoxyuridine 5'-diphosphate:oxidized-thioredoxin 2'-oxidoreductase | thioredoxin + UDP → dUDP + H2O + oxidized thioredoxin | cytosol | 1.17.4.1 | (RRM2B and TXN2 and RRM1 and RRM2) or (RRM2B and TXN and RRM1 and RRM2) | 6121703, 8074691
1-(5-phospho-D-ribosyl)-5-amino-4-imidazolecarboxylate carboxy-lyase | 5-phosphoribosyl-4-carboxy-5-aminoimidazole + H+ ⇌ AIR + CO2 | cytosol | 4.1.1.21 | PAICS | 4772278
5'-Phosphoribosylformylglycinamide:L-glutamine amido-ligase (ADP-forming) | ATP + glutamine + H2O + N-formyl-GAR → 5-phosphoribosylformylglycinamidine + ADP + glutamate + H+ + Pi | cytosol | 6.3.5.3 | PFAS | 6722784
2-(Formamido)-N1-(5-phosphoribosyl)acetamidine cyclo-ligase (ADP-forming) | 5-phosphoribosylformylglycinamidine + ATP → ADP + AIR + 2 H+ + Pi | cytosol | 6.3.3.1 | GART | 4084560
1-(5-Phosphoribosyl)-5-amino-4-carboxyimidazole:L-aspartate ligase (ADP-forming) | 5-phosphoribosyl-4-carboxy-5-aminoimidazole + aspartate + ATP → ADP + H+ + Pi + SAICAR | cytosol | 6.3.2.6 | PAICS | 17224163
1-(5'-Phosphoribosyl)-5-amino-4-(N-succinocarboxamide)-imidazole AMP-lyase | AICAR + fumarate ⇌ SAICAR | cytosol | 4.3.2.2 | TNRC6B or ADSL | 1872474
10-Formyltetrahydrofolate:5'-phosphoribosyl-5-amino-4-imidazolecarboxamide formyltransferase | 10-formyl-THF + AICAR ⇌ FAICAR + THF | cytosol | 2.1.2.3 | ATIC | 11381136
GTP:uridine 5'-phosphotransferase | GTP + uridine → GDP + H+ + UMP | cytosol | 2.7.1.48 | UCK1 or UCK2 or UCKL1 | -
MAR06603 | H2O2 + urate ⇌ alloxan + 2 H+ + urea | extracellular | 1.11.1.7 | PRDX6 or EPX or PXDN or LPO | 10600166
ADP-ribose ribophosphohydrolase | ADP-ribose + H2O → AMP + 2 H+ + ribose-5-phosphate | cytosol | 3.6.1.13, 3.6.1.53 | NUDT5 or ADPRM or NUDT9 | -
Hypoxanthine:oxygen oxidoreductase | FAD + H2O + hypoxanthine → FADH2 + xanthine | peroxisome | 1.17.3.2 | XDH | -
xanthine:NAD+ oxidoreductase | H2O + NAD+ + xanthine → H+ + NADH + urate | peroxisome | 1.17.1.4 | XDH | 11246119, 12632927
Xanthine:oxygen oxidoreductase | FAD + H2O + xanthine → FADH2 + urate | peroxisome | 1.17.3.2 | XDH | 16087479, 1643670, 16756494, 18600557, 8343533
Adenine aminohydrolase | adenine + H2O → hypoxanthine + NH3 | cytosol | - | - | -
ATP:GDP phosphotransferase | ADP + GTP ⇌ ATP + GDP | cytosol | 2.7.4.6 | NME3 or NME4 or NME7 or NME6 or NME1 or NME2 | 11768308
ATP:GDP phosphotransferase | ADP + GTP ⇌ ATP + GDP | mitochondria | 2.7.4.6 | NME3 or NME4 or NME7 or NME6 or NME1 or NME2 | 11768308
ATP:dADP phosphotransferase | ADP + dATP → ATP + dADP | mitochondria | 2.7.4.6 | NME3 or NME4 or NME7 or NME6 or NME1 or NME2 | 11768308
ATP:dGDP phosphotransferase | ADP + dGTP → ATP + dGDP | mitochondria | 2.7.4.6 | NME3 or NME4 or NME7 or NME6 or NME1 or NME2 | 11768308, 2546816, 2832402
3'-Nucleotidase (AMP), Lysosomal | H2O + 3-Adenosine Monophosphate → adenosine + Pi | lysosome | 3.1.3.2 | ACP3 or ACP5 or ACP2 or ACP6 | -
Peroxidase | H2O2 + urate ⇌ 2 H+ + urea + alloxan | nucleus | 1.11.1.7 | MPO | 10600166
5-hydroxy-2-oxo-4-ureido-2,5-dihydro-1H-imidazole-5-carboxylate carboxy-lyase [(S)-allantoin-forming] | H+ + 5-Hydroxy-2-oxo-4-ureido-2,5-dihydro-1H-imidazole-5-carboxylate → allantoin + CO2 | cytosol | 4.1.1.97 | URAD | 16462750